One subsystem of AGORA2 Acinetobacter baumannii AB 908 13, a genome-scale metabolic model of Acinetobacter baumannii AB 908 13, version 2.01: 3 reactions and 3 genes.

- 6,7-dihydrobiopterin + H+ + NADH => NAD+ + 5,6,7,8-tetrahydrobiopterin in the cytosol. 6, 7-Dihydropteridine Reductase (EC 1.5.1.34), encoded by B763_RS0112290 or B763_RS0107340.
- GTP + H2O => 7,8-dihydroneopterin 3-triphosphate(4-) + Formate + H+ in the cytosol. GTP Cyclohydrolase I (EC 3.5.4.16), encoded by 1221267.3.1857_1.peg.
- 6,7-dihydrobiopterin + H+ + NADPH => NADP+ + 5,6,7,8-tetrahydrobiopterin in the cytosol. NADPH:6, 7-Dihydropteridine Oxidoreductase Ec:1.5.1.34, encoded by B763_RS0112290 or B763_RS0107340.

Subsystem: Tetrahydrobiopterin metabolism